Homologous recombination - Bifidobacterium longum subsp. infantis 157F
KEGG pathway blf03440
Organism: Bifidobacterium longum subsp. infantis 157F (Prokaryotes > Bacteria > Actinomycetota > Bifidobacterium)
Projected from a reference pathway through KEGG orthologs, so not all of it need apply to this organism.
Class: Genetic Information Processing > Replication and repair

Homologous recombination (HR) is essential for the accurate repair of DNA double-strand breaks (DSBs), potentially lethal lesions. HR takes place in the late S-G2 phase of the cell cycle and involves the generation of a single-stranded region of DNA, followed by strand invasion, formation of a Holliday junction, DNA synthesis using the intact strand as a template, branch migration and resolution. It is investigated that RecA/Rad51 family proteins play a central role. The breast cancer susceptibility protein Brca2 and the RecQ helicase BLM (Bloom syndrome mutated) are tumor suppressors that maintain genome integrity, at least in part, through HR.

Genes
* BLIF_0199: single-strand DNA-binding protein [K03111]
* BLIF_0881: hypothetical protein [K03111]
* BLIF_0003: recombination protein RecF [K03629]
* BLIF_1391: DNA repair protein RecO [K03584]
* BLIF_0130: recombination protein RecR [K06187]
* BLIF_1226: recombinase RecA [K03553]
* BLIF_0651: DNA polymerase I [K02335; EC 2.7.7.7]
* BLIF_1021: holliday junction DNA helicase RuvA [K03550]
* BLIF_1020: holliday junction DNA helicase RuvB [K03551; EC 5.6.2.4]
* BLIF_1022: holliday junction resolvase [K01159; EC 3.1.21.10]
* BLIF_0263: ATP-dependent DNA helicase [K03655; EC 5.6.2.4]
* BLIF_0754: putative transcriptional regulator [K03655; EC 5.6.2.4]
* BLIF_1524: putative transcriptional regulator [K03655; EC 5.6.2.4]
* BLIF_1910: conserved hypothetical protein [K03655; EC 5.6.2.4]
* BLIF_1362: DNA polymerase III alpha subunit [K02337; EC 2.7.7.7]
* BLIF_0002: DNA polymerase III beta subunit [K02338; EC 2.7.7.7]
* BLIF_0129: DNA polymerase III gamma and tau subunits [K02343; EC 2.7.7.7]
* BLIF_1135: DNA polymerase III delta subunit [K02340; EC 2.7.7.7]
* BLIF_0143: DNA polymerase III delta' subunit [K02341; EC 2.7.7.7]
* BLIF_1420: putative exonuclease [K02342; EC 2.7.7.7]
* BLIF_1517: primosome assembly protein PriA [K04066; EC 5.6.2.4]
